Path2Models BMID000000142510: Glyoxylate and dicarboxylate metabolism
Organism: Simiduia agarivorans (strain DSM 21679 / JCM 13881 / BCRC 17597 / SA1)
25 reactions and 31 genes.
The model assigns no subsystems; reactions are grouped by the KEGG pathway of their KEGG reaction, so a group may be only a fragment of its pathway. Arrows are two-way because the pipeline did not curate directions.

- H2O + cis-aconitate(3-) <-> isocitrate(3-) in the intracellular. isocitrate hydro-lyase (cis-aconitate-forming) (EC 4.2.1.3), encoded by M5M_00445.
- isocitrate(3-) <-> succinate(2-) + glyoxylate in the intracellular. isocitrate glyoxylate-lyase (succinate-forming) (EC 4.1.3.1), encoded by M5M_03200.
- H2O + acetyl-CoA(4-) + glyoxylate <-> H(+) + CoA + (S)-malate in the intracellular. acetyl-CoA:glyoxylate C-acetyltransferase (thioester-hydrolysing, carboxymethyl-forming) (EC 2.3.3.9, 4.1.3.2), encoded by M5M_03190.
- H(+) + NADH(2-) + oxaloacetate <-> NAD(+) + (S)-malate in the intracellular. (S)-malate:NAD+ oxidoreductase (EC 1.1.1.299, 1.1.1.37, 1.1.1.38), encoded by M5M_03600.
- H2O + glycolaldehyde + NAD(+) <-> 2 H(+) + NADH(2-) + glycolate in the intracellular. glycolaldehyde:NAD+ oxidoreductase (EC 1.2.1.21), encoded by M5M_16835 or M5M_16975.
- hydrogen peroxide + glyoxylate <-> glycolate + dioxygen in the intracellular. Glycolate:oxygen 2-oxidoreductase (EC 1.1.3.-, 1.1.3.15), encoded by M5M_07570 or M5M_07575.
- H2O + 2-phosphonatoglycolate(3-) <-> glycolate + phosphate in the intracellular. 2-Phosphoglycolate phosphohydrolase (EC 3.1.3.18), encoded by M5M_02500 or M5M_03685 or M5M_15465.
- H(+) + NADPH + glyoxylate <-> glycolate + NADP(+) in the intracellular. glycolate:NADP+ oxidoreductase (EC 1.1.1.26, 1.1.1.79), encoded by M5M_07570 or M5M_07575.
- H(+) + NADH(2-) + glyoxylate <-> glycolate + NAD(+) in the intracellular. Glycolate:NAD+ oxidoreductase (EC 1.1.1.26, 1.1.1.29, 1.1.1.79), encoded by M5M_07570 or M5M_07575.
- AH2 + glyoxylate <-> glycolate + an oxidized electron acceptor in the intracellular. glycolate:acceptor 2-oxidoreductase (EC 1.1.99.14), encoded by M5M_07570 or M5M_07575.
- glycine + (6S)-5,6,7,8-tetrahydrofolate + NAD(+) <-> NADH(2-) + CO(2) + NH4(+) + (6R)-5,10-methylenetetrahydrofolate in the intracellular. glycine synthase (EC 1.4.4.2, 1.8.1.4, 2.1.2.10), encoded by M5M_13390 or M5M_13385.
- (6R)-5,10-methylenetetrahydrofolate + H2O + glycine <-> L-serine + (6S)-5,6,7,8-tetrahydrofolate in the intracellular. 5,10-Methylenetetrahydrofolate:glycine hydroxymethyltransferase (EC 2.1.2.1), encoded by M5M_10710 or M5M_13385.
- L-serine + glyoxylate <-> glycine + 3-hydroxypyruvate in the intracellular. L-Serine:glyoxylate aminotransferase (EC 2.6.1.45), encoded by M5M_10710.
- H2O + 10-formyltetrahydrofolate(2-) <-> H(+) + formate + (6S)-5,6,7,8-tetrahydrofolate in the intracellular. 10-Formyltetrahydrofolate amidohydrolase (EC 3.5.1.10), encoded by M5M_04560.
- H(+) + L-glutamine zwitterion + ADP + phosphate <-> NH4(+) + ATP + L-glutamate in the intracellular. L-Glutamate:ammonia ligase (ADP-forming) (EC 6.3.1.2), encoded by M5M_03275 or M5M_06880 or M5M_11550 or M5M_14380.
- H(+) + acetoacetyl-CoA(4-) + NADPH <-> (R)-3-hydroxybutanoyl-CoA(4-) + NADP(+) in the intracellular. (R)-3-Hydroxybutanoyl-CoA:NADP+ oxidoreductase (EC 1.1.1.36), encoded by M5M_15130.
- 2 H(+) + 3-phospho-D-glycerate + 2-phosphonatoglycolate(3-) <-> D-ribulose 1,5-bisphosphate(4-) + dioxygen in the intracellular. D-Ribulose 1,5-bisphosphate oxygenase (EC 4.1.1.-, 4.1.1.39), encoded by M5M_07555.
- pyruvate + glyoxylate <-> 4-hydroxy-2-oxoglutarate(2-) in the intracellular. 4-hydroxy-2-oxoglutarate glyoxylate-lyase (pyruvate-forming) (EC 4.1.1.3, 4.1.2.14, 4.1.3.16), encoded by M5M_19495.
- H2O + cis-aconitate(3-) <-> citrate in the intracellular. citrate hydro-lyase (cis-aconitate-forming) (EC 4.2.1.3, 4.2.1.4), encoded by M5M_00445.
- H2O + acetyl-CoA(4-) + oxaloacetate <-> H(+) + CoA + citrate in the intracellular. acetyl-CoA:oxaloacetate C-acetyltransferase (thioester-hydrolysing) (EC 2.3.3.1, 2.3.3.3, 4.1.3.7), encoded by M5M_00215.
- CoA + acetoacetyl-CoA(4-) <-> 2 acetyl-CoA(4-) in the intracellular. Acetyl-CoA:acetyl-CoA C-acetyltransferase (EC 2.3.1.16, 2.3.1.9), encoded by M5M_08505 or M5M_08510 or M5M_15125 or M5M_17725 or M5M_19170.
- H(+) + 3-phospho-D-glycerate + ADP <-> D-glycerate + ATP in the intracellular. ATP:(R)-glycerate 3-phosphotransferase (EC 2.7.1.31), encoded by M5M_05050.
- succinyl-CoA(5-) <-> (R)-methylmalonyl-CoA(5-) in the intracellular. (R)-Methylmalonyl-CoA CoA-carbonylmutase (EC 5.4.99.2), encoded by M5M_16465.
- (R)-methylmalonyl-CoA(5-) <-> (S)-methylmalonyl-CoA(5-) in the intracellular. Methylmalonyl-CoA epimerase (EC 5.1.99.1), encoded by M5M_16460.
- (2S)-ethylmalonyl-CoA <-> (S)-ethylmalonyl-CoA in the intracellular. (2S)-ethylmalonyl-CoA epimerase (EC 5.1.99.1), encoded by M5M_16460.